AGORA2 Sarcina nov ERR2230135: Fatty acid synthesis
Organism: Sarcina nov ERR2230135
77 reactions and 7 genes.

reaction | equation | compartment | EC | gene rule | PMID
3-oxoacyl-[acyl-carrier-protein] synthase (n-C10:0) | proton + Malonyl-[acyl-carrier protein] + Octanoyl-ACP (n-C8:0ACP) → 3-Oxodecanoyl-[acyl-carrier protein] + acyl carrier protein + Carbon dioxide | cytosol | 2.3.1.41 | ERR2230135.contigs.RAST.CDS.1712 and ERR2230135.contigs.RAST.CDS.1717 | -
3-oxoacyl-[acyl-carrier-protein] reductase (n-C10:0) | 3-Oxodecanoyl-[acyl-carrier protein] + proton + Nicotinamide adenine dinucleotide phosphate - reduced ⇌ (R)-3-Hydroxydecanoyl-[acyl-carrier protein] + Nicotinamide adenine dinucleotide phosphate | cytosol | 1.1.1.100 | ERR2230135.contigs.RAST.CDS.804 or ERR2230135.contigs.RAST.CDS.2987 or ERR2230135.contigs.RAST.CDS.2105 or ERR2230135.contigs.RAST.CDS.1713 | -
10-methyl-undecanoyl-ACPmalonyl-[acyl-carrier-protein] C-acyltransferase (decarboxylating) | 10-methyl-undecanoyl-ACP + proton + Malonyl-[acyl-carrier protein] → 12-methyl-3-oxo-tridecanoyl-ACP + acyl carrier protein + Carbon dioxide | cytosol | 2.3.1.41 | ERR2230135.contigs.RAST.CDS.1712 and ERR2230135.contigs.RAST.CDS.1717 | -
12-methyl-3-oxo-tridecanoyl-ACPNADP+ oxidoreductase | 12-methyl-3-oxo-tridecanoyl-ACP + proton + Nicotinamide adenine dinucleotide phosphate - reduced ⇌ 12-methyl-3-hydroxy-tridecanoyl-ACP + Nicotinamide adenine dinucleotide phosphate | cytosol | 1.1.1.100 | ERR2230135.contigs.RAST.CDS.1713 or ERR2230135.contigs.RAST.CDS.804 or ERR2230135.contigs.RAST.CDS.2987 or ERR2230135.contigs.RAST.CDS.2105 | -
3-oxoacyl-[acyl-carrier-protein] synthase (n-C12:0) | Decanoyl-ACP (n-C10:0ACP) + proton + Malonyl-[acyl-carrier protein] → 3-Oxododecanoyl-[acyl-carrier protein] + acyl carrier protein + Carbon dioxide | cytosol | 2.3.1.41 | ERR2230135.contigs.RAST.CDS.1712 and ERR2230135.contigs.RAST.CDS.1717 | -
3-oxoacyl-[acyl-carrier-protein] reductase (n-C12:0) | 3-Oxododecanoyl-[acyl-carrier protein] + proton + Nicotinamide adenine dinucleotide phosphate - reduced ⇌ (R)-3-Hydroxydodecanoyl-[acyl-carrier protein] + Nicotinamide adenine dinucleotide phosphate | cytosol | 1.1.1.100 | ERR2230135.contigs.RAST.CDS.2105 or ERR2230135.contigs.RAST.CDS.2987 or ERR2230135.contigs.RAST.CDS.804 or ERR2230135.contigs.RAST.CDS.1713 | -
12-methyl-tridecanoyl-ACPmalonyl-[acyl-carrier-protein] C-acyltransferase (decarboxylating) | 12-methyl-tridecanoyl-ACP + proton + Malonyl-[acyl-carrier protein] → 14-methyl-3-oxo-pentadecanoyl-ACP + acyl carrier protein + Carbon dioxide | cytosol | 2.3.1.41 | ERR2230135.contigs.RAST.CDS.1712 and ERR2230135.contigs.RAST.CDS.1717 | -
14-methyl-3-oxo-pentadecanoyl-ACPNADP+ oxidoreductase | 14-methyl-3-oxo-pentadecanoyl-ACP + proton + Nicotinamide adenine dinucleotide phosphate - reduced ⇌ 14-methyl-3-hydroxy-pentadecanoyl-ACP + Nicotinamide adenine dinucleotide phosphate | cytosol | 1.1.1.100 | ERR2230135.contigs.RAST.CDS.2987 or ERR2230135.contigs.RAST.CDS.804 or ERR2230135.contigs.RAST.CDS.2105 or ERR2230135.contigs.RAST.CDS.1713 | -
3-oxoacyl-[acyl-carrier-protein] synthase (n-C14:0) | Dodecanoyl-ACP (n-C12:0ACP) + proton + Malonyl-[acyl-carrier protein] → 3-Oxotetradecanoyl-[acyl-carrier protein] + acyl carrier protein + Carbon dioxide | cytosol | 2.3.1.41 | ERR2230135.contigs.RAST.CDS.1717 and ERR2230135.contigs.RAST.CDS.1712 | -
3-oxoacyl-[acyl-carrier-protein] reductase (n-C14:0) | 3-Oxotetradecanoyl-[acyl-carrier protein] + proton + Nicotinamide adenine dinucleotide phosphate - reduced ⇌ (R)-3-Hydroxytetradecanoyl-[acyl-carrier protein] + Nicotinamide adenine dinucleotide phosphate | cytosol | 1.1.1.100 | ERR2230135.contigs.RAST.CDS.1713 or ERR2230135.contigs.RAST.CDS.2105 or ERR2230135.contigs.RAST.CDS.2987 or ERR2230135.contigs.RAST.CDS.804 | -
3-oxoacyl-[acyl-carrier-protein] synthase (n-C16:0) | proton + Malonyl-[acyl-carrier protein] + Myristoyl-ACP (n-C14:0ACP) → 3-Oxohexadecanoyl-[acyl-carrier protein] + acyl carrier protein + Carbon dioxide | cytosol | 2.3.1.41 | ERR2230135.contigs.RAST.CDS.1712 and ERR2230135.contigs.RAST.CDS.1717 | -
3-oxoacyl-[acyl-carrier-protein] reductase (n-C16:0) | 3-Oxohexadecanoyl-[acyl-carrier protein] + proton + Nicotinamide adenine dinucleotide phosphate - reduced ⇌ R-3-hydroxypalmitoyl-[acyl-carrier protein] + Nicotinamide adenine dinucleotide phosphate | cytosol | 1.1.1.100 | ERR2230135.contigs.RAST.CDS.2105 or ERR2230135.contigs.RAST.CDS.2987 or ERR2230135.contigs.RAST.CDS.804 or ERR2230135.contigs.RAST.CDS.1713 | -
3-oxoacyl-[acyl-carrier-protein] synthase (n-C18:0) | proton + Malonyl-[acyl-carrier protein] + Palmitoyl-ACP (n-C16:0ACP) → 3-Oxooctadecanoyl-[acyl-carrier protein] + acyl carrier protein + Carbon dioxide | cytosol | 2.3.1.41 | ERR2230135.contigs.RAST.CDS.1712 and ERR2230135.contigs.RAST.CDS.1717 | -
3-oxoacyl-[acyl-carrier-protein] reductase (n-C18:0) | 3-Oxooctadecanoyl-[acyl-carrier protein] + proton + Nicotinamide adenine dinucleotide phosphate - reduced ⇌ (R)-3-Hydroxyoctadecanoyl-[acyl-carrier protein] + Nicotinamide adenine dinucleotide phosphate | cytosol | 1.1.1.100 | ERR2230135.contigs.RAST.CDS.2105 or ERR2230135.contigs.RAST.CDS.2987 or ERR2230135.contigs.RAST.CDS.804 or ERR2230135.contigs.RAST.CDS.1713 | -
2-methylpropionyl-ACPmalonyl-[acyl-carrier-protein] C-acyltransferase (decarboxylating) | 2-methylpropionyl-ACP,isobutyryl-ACP + proton + Malonyl-[acyl-carrier protein] → 4-methyl-3-oxo-pentanoyl-ACP + acyl carrier protein + Carbon dioxide | cytosol | 2.3.1.41 | ERR2230135.contigs.RAST.CDS.1712 and ERR2230135.contigs.RAST.CDS.1717 | -
4-methyl-3-oxo-pentanoyl-ACPNADP+ oxidoreductase | 4-methyl-3-oxo-pentanoyl-ACP + proton + Nicotinamide adenine dinucleotide phosphate - reduced ⇌ 4-methyl-3-hydroxy-pentanoyl-ACP + Nicotinamide adenine dinucleotide phosphate | cytosol | 1.1.1.100 | ERR2230135.contigs.RAST.CDS.2105 or ERR2230135.contigs.RAST.CDS.2987 or ERR2230135.contigs.RAST.CDS.804 or ERR2230135.contigs.RAST.CDS.1713 | -
3-methylbutanoyl-ACPmalonyl-[acyl-carrier-protein] C-acyltransferase (decarboxylating) | 3-methylbutanoyl-ACP,isovaleryl-ACP + proton + Malonyl-[acyl-carrier protein] → 5-methyl-3-oxo-hexanoyl-ACP + acyl carrier protein + Carbon dioxide | cytosol | 2.3.1.41 | ERR2230135.contigs.RAST.CDS.1712 and ERR2230135.contigs.RAST.CDS.1717 | -
5-methyl-3-oxo-hexanoyl-ACPNADP+ oxidoreductase | 5-methyl-3-oxo-hexanoyl-ACP + proton + Nicotinamide adenine dinucleotide phosphate - reduced ⇌ 5-methyl-3-hydroxy-hexanoyl-ACP + Nicotinamide adenine dinucleotide phosphate | cytosol | 1.1.1.100 | ERR2230135.contigs.RAST.CDS.2105 or ERR2230135.contigs.RAST.CDS.2987 or ERR2230135.contigs.RAST.CDS.804 or ERR2230135.contigs.RAST.CDS.1713 | -
5-methyl-3-hydroxy-hexanoyl-ACP hydro-lyase | 5-methyl-3-hydroxy-hexanoyl-ACP → 5-methyl-trans-hex-2-enoyl-ACP + Water | cytosol | 4.2.1.59 | - | -
5mthex2eACP[c][e]:nad[c]P+ oxidoreductase (A-specific) | 5-methyl-trans-hex-2-enoyl-ACP + proton + Nicotinamide adenine dinucleotide phosphate - reduced → 5-methyl-hexanoyl-ACP + Nicotinamide adenine dinucleotide phosphate | cytosol | 1.3.1.10 | - | -
5-methyl-hexanoyl-ACPmalonyl-[acyl-carrier-protein] C-acyltransferase (decarboxylating) | 5-methyl-hexanoyl-ACP + proton + Malonyl-[acyl-carrier protein] → 7-methyl-3-oxo-octanoyl-ACP + acyl carrier protein + Carbon dioxide | cytosol | 2.3.1.41 | ERR2230135.contigs.RAST.CDS.1717 and ERR2230135.contigs.RAST.CDS.1712 | -
7-methyl-3-oxo-octanoyl-ACPNADP+ oxidoreductase | 7-methyl-3-oxo-octanoyl-ACP + proton + Nicotinamide adenine dinucleotide phosphate - reduced ⇌ 7-methyl-3-hydroxy-octanoyl-ACP + Nicotinamide adenine dinucleotide phosphate | cytosol | 1.1.1.100 | ERR2230135.contigs.RAST.CDS.1713 or ERR2230135.contigs.RAST.CDS.2105 or ERR2230135.contigs.RAST.CDS.804 or ERR2230135.contigs.RAST.CDS.2987 | -
7-methyl-3-hydroxy-octanoyl-ACP hydro-lyase | 7-methyl-3-hydroxy-octanoyl-ACP → 7-methyl-trans-oct-2-enoyl-ACP + Water | cytosol | 4.2.1.59 | - | -
7mtoct2eACP[c][e]:nad[c]P+ oxidoreductase (A-specific) | 7-methyl-trans-oct-2-enoyl-ACP + proton + Nicotinamide adenine dinucleotide phosphate - reduced → 7-methyl-octanoyl-ACP + Nicotinamide adenine dinucleotide phosphate | cytosol | 1.3.1.10 | - | -
7-methyl-octanoyl-ACPmalonyl-[acyl-carrier-protein] C-acyltransferase (decarboxylating) | 7-methyl-octanoyl-ACP + proton + Malonyl-[acyl-carrier protein] → 9-methyl-3-oxo-decanoyl-ACP + acyl carrier protein + Carbon dioxide | cytosol | 2.3.1.41 | ERR2230135.contigs.RAST.CDS.1717 and ERR2230135.contigs.RAST.CDS.1712 | -
9-methyl-3-oxo-decanoyl-ACPNADP+ oxidoreductase | 9-methyl-3-oxo-decanoyl-ACP + proton + Nicotinamide adenine dinucleotide phosphate - reduced ⇌ 9-methyl-3-hydroxy-decanoyl-ACP + Nicotinamide adenine dinucleotide phosphate | cytosol | 1.1.1.100 | ERR2230135.contigs.RAST.CDS.2987 or ERR2230135.contigs.RAST.CDS.804 or ERR2230135.contigs.RAST.CDS.2105 or ERR2230135.contigs.RAST.CDS.1713 | -
9-methyl-3-hydroxy-decanoyl-ACP hydro-lyase | 9-methyl-3-hydroxy-decanoyl-ACP → 9-methyl-trans-dec-2-enoyl-ACP + Water | cytosol | 4.2.1.59 | - | -
9mtdec2eACP[c][e]:nad[c]P+ oxidoreductase (A-specific | 9-methyl-trans-dec-2-enoyl-ACP + proton + Nicotinamide adenine dinucleotide phosphate - reduced → 9-methyl-decanoyl-ACP + Nicotinamide adenine dinucleotide phosphate | cytosol | 1.3.1.10 | - | -
9-methyl-decanoyl-ACPmalonyl-[acyl-carrier-protein] C-acyltransferase (decarboxylating) | 9-methyl-decanoyl-ACP + proton + Malonyl-[acyl-carrier protein] → 11-methyl-3-oxo-dodecanoyl-ACP + acyl carrier protein + Carbon dioxide | cytosol | 2.3.1.41 | ERR2230135.contigs.RAST.CDS.1717 and ERR2230135.contigs.RAST.CDS.1712 | -
11-methyl-3-oxo-dodecanoyl-ACPNADP+ oxidoreductase | 11-methyl-3-oxo-dodecanoyl-ACP + proton + Nicotinamide adenine dinucleotide phosphate - reduced ⇌ 11-methyl-3-hydroxy-dodecanoyl-ACP + Nicotinamide adenine dinucleotide phosphate | cytosol | 1.1.1.100 | ERR2230135.contigs.RAST.CDS.804 or ERR2230135.contigs.RAST.CDS.2987 or ERR2230135.contigs.RAST.CDS.2105 or ERR2230135.contigs.RAST.CDS.1713 | -
11-methyl-3-hydroxy-dodecanoyl-ACP hydro-lyase | 11-methyl-3-hydroxy-dodecanoyl-ACP → 11-methyl-trans-dodec-2-enoyl-ACP + Water | cytosol | 4.2.1.59 | - | -
11mtddec2eACP[c][e]:nad[c]P+ oxidoreductase (A-specific) | 11-methyl-trans-dodec-2-enoyl-ACP + proton + Nicotinamide adenine dinucleotide phosphate - reduced → 11-methyl-dodecanoyl-ACP + Nicotinamide adenine dinucleotide phosphate | cytosol | 1.3.1.10 | - | -
11-methyl-dodecanoyl-ACPmalonyl-[acyl-carrier-protein] C-acyltransferase (decarboxylating) | 11-methyl-dodecanoyl-ACP + proton + Malonyl-[acyl-carrier protein] → 13-methyl-3-oxo-tetra-decanoyl-ACP + acyl carrier protein + Carbon dioxide | cytosol | 2.3.1.41 | ERR2230135.contigs.RAST.CDS.1717 and ERR2230135.contigs.RAST.CDS.1712 | -
13-methyl-3-oxo-tetra-decanoyl-ACPNADP+ oxidoreductase | 13-methyl-3-oxo-tetra-decanoyl-ACP + proton + Nicotinamide adenine dinucleotide phosphate - reduced ⇌ 13-methyl-3-hydroxy-tetra-decanoyl-ACP + Nicotinamide adenine dinucleotide phosphate | cytosol | 1.1.1.100 | ERR2230135.contigs.RAST.CDS.804 or ERR2230135.contigs.RAST.CDS.2987 or ERR2230135.contigs.RAST.CDS.2105 or ERR2230135.contigs.RAST.CDS.1713 | -
13-methyl-3-hydroxy-tetra-decanoyl-ACP hydro-lyase | 13-methyl-3-hydroxy-tetra-decanoyl-ACP → 13-methyl-trans-tetra-dec-2-enoyl-ACP + Water | cytosol | 4.2.1.59 | - | -
13mtmrs2eACP[c][e]:nad[c]P+ oxidoreductase (A-specific) | 13-methyl-trans-tetra-dec-2-enoyl-ACP + proton + Nicotinamide adenine dinucleotide phosphate - reduced → 13-methyl-tetra-decanoyl-ACP + Nicotinamide adenine dinucleotide phosphate | cytosol | 1.3.1.10 | - | -
13-methyl-tetra-decanoyl-ACPmalonyl-[acyl-carrier-protein] C-acyltransferase (decarboxylating) | 13-methyl-tetra-decanoyl-ACP + proton + Malonyl-[acyl-carrier protein] → 15-methyl-3-oxo-hexa-decanoyl-ACP + acyl carrier protein + Carbon dioxide | cytosol | 2.3.1.41 | ERR2230135.contigs.RAST.CDS.1712 and ERR2230135.contigs.RAST.CDS.1717 | -
15-methyl-3-oxo-hexa-decanoyl-ACPNADP+ oxidoreductase | 15-methyl-3-oxo-hexa-decanoyl-ACP + proton + Nicotinamide adenine dinucleotide phosphate - reduced ⇌ 15-methyl-3-hydroxy-hexa-decanoyl-ACP + Nicotinamide adenine dinucleotide phosphate | cytosol | 1.1.1.100 | ERR2230135.contigs.RAST.CDS.1713 or ERR2230135.contigs.RAST.CDS.2987 or ERR2230135.contigs.RAST.CDS.804 or ERR2230135.contigs.RAST.CDS.2105 | -
15-methyl-3-hydroxy-hexa-decanoyl-ACP hydro-lyase | 15-methyl-3-hydroxy-hexa-decanoyl-ACP → 15-methyl-trans-hexa-dec-2-enoyl-ACP + Water | cytosol | 4.2.1.59 | - | -
15mtpalm2eACP[c][e]:nad[c]P+ oxidoreductase (A-specific) | 15-methyl-trans-hexa-dec-2-enoyl-ACP + proton + Nicotinamide adenine dinucleotide phosphate - reduced → 15-methyl-hexa-decanoyl-ACP + Nicotinamide adenine dinucleotide phosphate | cytosol | 1.3.1.10 | - | -
4-methyl-3-oxo-hexanoyl-ACPmalonyl-[acyl-carrier-protein] C-acyltransferase (decarboxylating) | 2-methylbutanoyl-ACP,2-methylbutyryl-ACP + proton + Malonyl-[acyl-carrier protein] → 4-methyl-3-oxo-hexanoyl-ACP + acyl carrier protein + Carbon dioxide | cytosol | 2.3.1.41 | ERR2230135.contigs.RAST.CDS.1717 and ERR2230135.contigs.RAST.CDS.1712 | -
4-methyl-3-oxo-hexanoyl-ACPNADP+ oxidoreductase | 4-methyl-3-oxo-hexanoyl-ACP + proton + Nicotinamide adenine dinucleotide phosphate - reduced ⇌ 4-methyl-3-hydroxy-hexanoyl-ACP + Nicotinamide adenine dinucleotide phosphate | cytosol | 1.1.1.100 | ERR2230135.contigs.RAST.CDS.2105 or ERR2230135.contigs.RAST.CDS.804 or ERR2230135.contigs.RAST.CDS.2987 or ERR2230135.contigs.RAST.CDS.1713 | -
4-methyl-3-hydroxy-hexanoyl-ACP hydro-lyase | 4-methyl-3-hydroxy-hexanoyl-ACP → 4-methyl-trans-hex-2-enoyl-ACP + Water | cytosol | 4.2.1.59 | - | -
4mthex2eACP[c][e]:nad[c]P+ oxidoreductase (A-specific) | 4-methyl-trans-hex-2-enoyl-ACP + proton + Nicotinamide adenine dinucleotide phosphate - reduced → 4-methyl-hexanoyl-ACP + Nicotinamide adenine dinucleotide phosphate | cytosol | 1.3.1.10 | - | -
4-methyl-hexanoyl-ACPmalonyl-[acyl-carrier-protein] C-acyltransferase (decarboxylating) | 4-methyl-hexanoyl-ACP + proton + Malonyl-[acyl-carrier protein] → 6-methyl-3-oxo-octanoyl-ACP + acyl carrier protein + Carbon dioxide | cytosol | 2.3.1.41 | ERR2230135.contigs.RAST.CDS.1717 and ERR2230135.contigs.RAST.CDS.1712 | -
6-methyl-3-oxo-octanoyl-ACPNADP+ oxidoreductase | 6-methyl-3-oxo-octanoyl-ACP + proton + Nicotinamide adenine dinucleotide phosphate - reduced ⇌ 6-methyl-3-hydroxy-octanoyl-ACP + Nicotinamide adenine dinucleotide phosphate | cytosol | 1.1.1.100 | ERR2230135.contigs.RAST.CDS.2105 or ERR2230135.contigs.RAST.CDS.2987 or ERR2230135.contigs.RAST.CDS.804 or ERR2230135.contigs.RAST.CDS.1713 | -
6-methyl-3-hydroxy-octanoyl-ACP hydro-lyase | 6-methyl-3-hydroxy-octanoyl-ACP → 6-methyl-trans-oct-2-enoyl-ACP + Water | cytosol | 4.2.1.59 | - | -
6mtoct2eACP[c][e]:nad[c]P+ oxidoreductase (A-specific) | 6-methyl-trans-oct-2-enoyl-ACP + proton + Nicotinamide adenine dinucleotide phosphate - reduced → 6-methyl-octanoyl-ACP + Nicotinamide adenine dinucleotide phosphate | cytosol | 1.3.1.10 | - | -
6-methyl-octanoyl-ACPmalonyl-[acyl-carrier-protein] C-acyltransferase (decarboxylating) | 6-methyl-octanoyl-ACP + proton + Malonyl-[acyl-carrier protein] → 8-methyl-3-oxo-decanoyl-ACP + acyl carrier protein + Carbon dioxide | cytosol | 2.3.1.41 | ERR2230135.contigs.RAST.CDS.1712 and ERR2230135.contigs.RAST.CDS.1717 | -
8-methyl-3-oxo-decanoyl-ACPNADP+ oxidoreductase | 8-methyl-3-oxo-decanoyl-ACP + proton + Nicotinamide adenine dinucleotide phosphate - reduced ⇌ 8-methyl-3-hydroxy-decanoyl-ACP + Nicotinamide adenine dinucleotide phosphate | cytosol | 1.1.1.100 | ERR2230135.contigs.RAST.CDS.2987 or ERR2230135.contigs.RAST.CDS.804 or ERR2230135.contigs.RAST.CDS.2105 or ERR2230135.contigs.RAST.CDS.1713 | -
8-methyl-3-hydroxy-decanoyl-ACP hydro-lyase | 8-methyl-3-hydroxy-decanoyl-ACP → 8-methyl-trans-dec-2-enoyl-ACP + Water | cytosol | 4.2.1.59 | - | -
8mtdec2eACP[c][e]:nad[c]P+ oxidoreductase (A-specific) | 8-methyl-trans-dec-2-enoyl-ACP + proton + Nicotinamide adenine dinucleotide phosphate - reduced → 8-methyl-decanoyl-ACP + Nicotinamide adenine dinucleotide phosphate | cytosol | 1.3.1.10 | - | -
8-methyl-decanoyl-ACPmalonyl-[acyl-carrier-protein] C-acyltransferase (decarboxylating) | 8-methyl-decanoyl-ACP + proton + Malonyl-[acyl-carrier protein] → 10-methyl-3-oxo-dodecanoyl-ACP + acyl carrier protein + Carbon dioxide | cytosol | 2.3.1.41 | ERR2230135.contigs.RAST.CDS.1712 and ERR2230135.contigs.RAST.CDS.1717 | -
10-methyl-3-oxo-dodecanoyl-ACPNADP+ oxidoreductase | 10-methyl-3-oxo-dodecanoyl-ACP + proton + Nicotinamide adenine dinucleotide phosphate - reduced ⇌ 10-methyl-3-hydroxy-dodecanoyl-ACP + Nicotinamide adenine dinucleotide phosphate | cytosol | 1.1.1.100 | ERR2230135.contigs.RAST.CDS.1713 or ERR2230135.contigs.RAST.CDS.2105 or ERR2230135.contigs.RAST.CDS.2987 or ERR2230135.contigs.RAST.CDS.804 | -
10-methyl-3-hydroxy-dodecanoyl-ACP hydro-lyase | 10-methyl-3-hydroxy-dodecanoyl-ACP → 10-methyl-trans-dodec-2-enoyl-ACP + Water | cytosol | 4.2.1.59 | - | -
10mtddec2eACP[c][e]:nad[c]P+ oxidoreductase (A-specific) | 10-methyl-trans-dodec-2-enoyl-ACP + proton + Nicotinamide adenine dinucleotide phosphate - reduced → 10-methyl-dodecanoyl-ACP + Nicotinamide adenine dinucleotide phosphate | cytosol | 1.3.1.10 | - | -
10-methyl-dodecanoyl-ACPmalonyl-[acyl-carrier-protein] C-acyltransferase (decarboxylating) | 10-methyl-dodecanoyl-ACP + proton + Malonyl-[acyl-carrier protein] → 12-methyl-3-oxo-tetra-decanoyl-ACP + acyl carrier protein + Carbon dioxide | cytosol | 2.3.1.41 | ERR2230135.contigs.RAST.CDS.1717 and ERR2230135.contigs.RAST.CDS.1712 | -
12-methyl-3-oxo-tetra-decanoyl-ACPNADP+ oxidoreductase | 12-methyl-3-oxo-tetra-decanoyl-ACP + proton + Nicotinamide adenine dinucleotide phosphate - reduced ⇌ 12-methyl-3-hydroxy-tetra-decanoyl-ACP + Nicotinamide adenine dinucleotide phosphate | cytosol | 1.1.1.100 | ERR2230135.contigs.RAST.CDS.2105 or ERR2230135.contigs.RAST.CDS.804 or ERR2230135.contigs.RAST.CDS.2987 or ERR2230135.contigs.RAST.CDS.1713 | -
12-methyl-3-hydroxy-tetra-decanoyl-ACP hydro-lyase | 12-methyl-3-hydroxy-tetra-decanoyl-ACP → 12-methyl-trans-tetra-dec-2-enoyl-ACP + Water | cytosol | 4.2.1.59 | - | -
12mtmrs2eACP[c][e]:nad[c]P+ oxidoreductase (A-specific) | 12-methyl-trans-tetra-dec-2-enoyl-ACP + proton + Nicotinamide adenine dinucleotide phosphate - reduced → 12-methyl-tetra-decanoyl-ACP + Nicotinamide adenine dinucleotide phosphate | cytosol | 1.3.1.10 | - | -
12-methyl-tetra-decanoyl-ACPmalonyl-[acyl-carrier-protein] C-acyltransferase (decarboxylating) | 12-methyl-tetra-decanoyl-ACP + proton + Malonyl-[acyl-carrier protein] → 14-methyl-3-oxo-hexa-decanoyl-ACP + acyl carrier protein + Carbon dioxide | cytosol | 2.3.1.41 | ERR2230135.contigs.RAST.CDS.1717 and ERR2230135.contigs.RAST.CDS.1712 | -
14-methyl-3-oxo-hexa-decanoyl-ACPNADP+ oxidoreductase | 14-methyl-3-oxo-hexa-decanoyl-ACP + proton + Nicotinamide adenine dinucleotide phosphate - reduced ⇌ 14-methyl-3-hydroxy-hexa-decanoyl-ACP + Nicotinamide adenine dinucleotide phosphate | cytosol | 1.1.1.100 | ERR2230135.contigs.RAST.CDS.2987 or ERR2230135.contigs.RAST.CDS.804 or ERR2230135.contigs.RAST.CDS.2105 or ERR2230135.contigs.RAST.CDS.1713 | -
14-methyl-3-hydroxy-hexa-decanoyl-ACP hydro-lyase | 14-methyl-3-hydroxy-hexa-decanoyl-ACP → 14-methyl-trans-hexa-dec-2-enoyl-ACP + Water | cytosol | 4.2.1.59 | - | -
14mtpalm2eACP[c][e]:nad[c]P+ oxidoreductase (A-specific) | 14-methyl-trans-hexa-dec-2-enoyl-ACP + proton + Nicotinamide adenine dinucleotide phosphate - reduced → 14-methyl-hexa-decanoyl-ACP + Nicotinamide adenine dinucleotide phosphate | cytosol | 1.3.1.10 | - | -
4-methyl-pentanoyl-ACPmalonyl-[acyl-carrier-protein] C-acyltransferase (decarboxylating) | 4-methyl-pentanoyl-ACP + proton + Malonyl-[acyl-carrier protein] → 6-methyl-3-oxo-heptanoyl-ACP + acyl carrier protein + Carbon dioxide | cytosol | 2.3.1.41 | ERR2230135.contigs.RAST.CDS.1717 and ERR2230135.contigs.RAST.CDS.1712 | -
6-methyl-3-oxo-heptanoyl-ACPNADP+ oxidoreductase | 6-methyl-3-oxo-heptanoyl-ACP + proton + Nicotinamide adenine dinucleotide phosphate - reduced ⇌ 6-methyl-3-hydroxy-heptanoyl-ACP + Nicotinamide adenine dinucleotide phosphate | cytosol | 1.1.1.100 | ERR2230135.contigs.RAST.CDS.2105 or ERR2230135.contigs.RAST.CDS.804 or ERR2230135.contigs.RAST.CDS.2987 or ERR2230135.contigs.RAST.CDS.1713 | -
3-oxoacyl-[acyl-carrier-protein] synthase (n-C6:0) | Butyryl-ACP (n-C4:0ACP) + proton + Malonyl-[acyl-carrier protein] → 3-Oxohexanoyl-[acyl-carrier protein] + acyl carrier protein + Carbon dioxide | cytosol | 2.3.1.41 | ERR2230135.contigs.RAST.CDS.1712 and ERR2230135.contigs.RAST.CDS.1717 | -
3-oxoacyl-[acyl-carrier-protein] reductase (n-C6:0) | 3-Oxohexanoyl-[acyl-carrier protein] + proton + Nicotinamide adenine dinucleotide phosphate - reduced ⇌ (R)-3-Hydroxyhexanoyl-[acyl-carrier protein] + Nicotinamide adenine dinucleotide phosphate | cytosol | 1.1.1.100 | ERR2230135.contigs.RAST.CDS.804 or ERR2230135.contigs.RAST.CDS.2987 or ERR2230135.contigs.RAST.CDS.2105 or ERR2230135.contigs.RAST.CDS.1713 | -
6-methyl-heptanoyl-ACPmalonyl-[acyl-carrier-protein] C-acyltransferase (decarboxylating) | 6-methyl-heptanoyl-ACP + proton + Malonyl-[acyl-carrier protein] → 8-methyl-3-oxo-nonanoyl-ACP + acyl carrier protein + Carbon dioxide | cytosol | 2.3.1.41 | ERR2230135.contigs.RAST.CDS.1717 and ERR2230135.contigs.RAST.CDS.1712 | -
8-methyl-3-oxo-nonanoyl-ACPNADP+ oxidoreductase | 8-methyl-3-oxo-nonanoyl-ACP + proton + Nicotinamide adenine dinucleotide phosphate - reduced ⇌ 8-methyl-3-hydroxy-nonanoyl-ACP + Nicotinamide adenine dinucleotide phosphate | cytosol | 1.1.1.100 | ERR2230135.contigs.RAST.CDS.1713 or ERR2230135.contigs.RAST.CDS.2105 or ERR2230135.contigs.RAST.CDS.2987 or ERR2230135.contigs.RAST.CDS.804 | -
3-oxoacyl-[acyl-carrier-protein] synthase (n-C8:0) | proton + Hexanoyl-ACP (n-C6:0ACP) + Malonyl-[acyl-carrier protein] → 3-Oxooctanoyl-[acyl-carrier protein] + acyl carrier protein + Carbon dioxide | cytosol | 2.3.1.41 | ERR2230135.contigs.RAST.CDS.1717 and ERR2230135.contigs.RAST.CDS.1712 | -
3-oxoacyl-[acyl-carrier-protein] reductase (n-C8:0) | 3-Oxooctanoyl-[acyl-carrier protein] + proton + Nicotinamide adenine dinucleotide phosphate - reduced ⇌ (R)-3-Hydroxyoctanoyl-[acyl-carrier protein] + Nicotinamide adenine dinucleotide phosphate | cytosol | 1.1.1.100 | ERR2230135.contigs.RAST.CDS.1713 or ERR2230135.contigs.RAST.CDS.804 or ERR2230135.contigs.RAST.CDS.2987 or ERR2230135.contigs.RAST.CDS.2105 | -
8-methyl-nonanoyl-ACPmalonyl-[acyl-carrier-protein] C-acyltransferase (decarboxylating) | 8-methyl-nonanoyl-ACP + proton + Malonyl-[acyl-carrier protein] → 10-methyl-3-oxo-undecanoyl-ACP + acyl carrier protein + Carbon dioxide | cytosol | 2.3.1.41 | ERR2230135.contigs.RAST.CDS.1717 and ERR2230135.contigs.RAST.CDS.1712 | -
10-methyl-3-oxo-undecanoyl-ACPNADP+ oxidoreductase | 10-methyl-3-oxo-undecanoyl-ACP + proton + Nicotinamide adenine dinucleotide phosphate - reduced ⇌ 10-methyl-3-hydroxy-undecanoyl-ACP + Nicotinamide adenine dinucleotide phosphate | cytosol | 1.1.1.100 | ERR2230135.contigs.RAST.CDS.804 or ERR2230135.contigs.RAST.CDS.2987 or ERR2230135.contigs.RAST.CDS.2105 or ERR2230135.contigs.RAST.CDS.1713 | -
3-hydroxyacyl-CoA ((R)-3-hydroxybutanoyl-CoA) | (R)-3-hydroxybutanoyl-CoA(4-) ⇌ crotonoyl-CoA(4-) + Water | cytosol | 4.2.1.55 | ERR2230135.contigs.RAST.CDS.929 | -
beta-ketoacyl-ACP synthase | Acetyl-ACP + proton + Malonyl-[acyl-carrier protein] → acyl carrier protein + Acetoacetyl-ACP + Carbon dioxide | cytosol | 2.3.1.41 | ERR2230135.contigs.RAST.CDS.1717 and ERR2230135.contigs.RAST.CDS.1712 | -
3-oxoacyl-[acyl-carrier-protein] reductase (n-C4:0) | Acetoacetyl-ACP + proton + Nicotinamide adenine dinucleotide phosphate - reduced ⇌ (3R)-3-Hydroxyacyl-[acyl-carrier protein] + Nicotinamide adenine dinucleotide phosphate | cytosol | 1.1.1.100 | ERR2230135.contigs.RAST.CDS.2105 or ERR2230135.contigs.RAST.CDS.804 or ERR2230135.contigs.RAST.CDS.2987 or ERR2230135.contigs.RAST.CDS.1713 | -